One subsystem of Path2Models BMID000000140732, a genome-scale metabolic model of Methanococcus maripaludis (strain C5 / ATCC BAA-1333): 23 reactions and 33 genes.
The model assigns no subsystems; reactions are grouped by the KEGG pathway of their KEGG reaction, so a group may be only a fragment of its pathway. Arrows are two-way because the pipeline did not curate directions.

- H2O + L-glutamine zwitterion + 5-phosphoribosyl diphosphate <-> diphosphate(3-) + 5-phosphonato-D-ribosylaminium(1-) + L-glutamate in the intracellular. 5-phosphoribosylamine:diphosphate phospho-alpha-D-ribosyltransferase (glutamate-amidating) (EC 2.4.2.14), encoded by purF [MmarC5_0439] or MetaCyc_GJ2R_450_MONOMER.
- H2O + 2 ATP + L-glutamine zwitterion + bicarbonate <-> 2 H(+) + carbamoyl phosphate(2-) + 2 ADP + L-glutamate + phosphate in the intracellular. hydrogen-carbonate:L-glutamine amido-ligase (ADP-forming, carbamate-phosphorylating) (EC 6.3.5.5), encoded by carB [MmarC5_0581] or carA [MmarC5_1820] or MetaCyc_GJ2R_593_MONOMER or MetaCyc_GJ2R_1867_MONOMER.
- H(+) + N-carbamoyl-L-aspartate(2-) + phosphate <-> carbamoyl phosphate(2-) + L-aspartate(1-) in the intracellular. carbamoyl-phosphate:L-aspartate carbamoyltransferase (EC 2.1.3.2), encoded by pyrI [MmarC5_0480] or pyrB [MmarC5_1750] or MetaCyc_GJ2R_491_MONOMER or MetaCyc_GJ2R_1791_MONOMER.
- H(+) + IMP(2-) + L-aspartate(1-) + GTP <-> 2 H(+) + GDP(2-) + N(6)-(1,2-dicarboxylatoethyl)-AMP(4-) + phosphate in the intracellular. IMP:L-aspartate ligase (GDP-forming) (EC 6.3.4.4), encoded by MMARC5_RS00750 [MmarC5_0146] or MetaCyc_GJ2R_151_MONOMER.
- AMP + fumarate(2-) <-> N(6)-(1,2-dicarboxylatoethyl)-AMP(4-) in the intracellular. N6-(1,2-dicarboxyethyl)AMP AMP-lyase (fumarate-forming) (EC 4.3.2.2), encoded by purB [MmarC5_0794] or MetaCyc_GJ2R_807_MONOMER.
- H2O + ATP + L-glutamine zwitterion + L-aspartate(1-) <-> H(+) + diphosphate(3-) + AMP + L-asparagine zwitterion + L-glutamate in the intracellular. L-aspartate:L-glutamine amido-ligase (AMP-forming) (EC 6.3.5.4), encoded by asnB [MmarC5_0497] or asnB [MmarC5_0725] or MetaCyc_GJ2R_508_MONOMER or MetaCyc_GJ2R_738_MONOMER.
- H(+) + diphosphate(3-) + AMP + L-asparagine zwitterion <-> NH4(+) + ATP + L-aspartate(1-) in the intracellular. L-aspartate:ammonia ligase (AMP-forming) (EC 6.3.1.1, 6.3.5.4), encoded by asnB [MmarC5_0497] or asnB [MmarC5_0725] or MetaCyc_GJ2R_508_MONOMER or MetaCyc_GJ2R_738_MONOMER.
- oxaloacetate + L-glutamate <-> 2-oxoglutarate + L-aspartate(1-) in the intracellular. L-Aspartate:2-oxoglutarate aminotransferase (EC 2.6.1.1), encoded by MMARC5_RS02615 [MmarC5_0517] or MetaCyc_GJ2R_51_MONOMER.
- H(+) + NADH(2-) + 2-oxoglutarate + L-glutamine zwitterion <-> NAD(+) + 2 L-glutamate in the intracellular. L-glutamate:NAD+ oxidoreductase (transaminating) (EC 1.4.1.14), encoded by MMARC5_RS02615 [MmarC5_0517] or asnB [MmarC5_0497] or asnB [MmarC5_0725].
- H(+) + L-glutamine zwitterion + ADP + phosphate <-> NH4(+) + ATP + L-glutamate in the intracellular. L-Glutamate:ammonia ligase (ADP-forming) (EC 6.3.1.2), encoded by glnA [MmarC5_0384] or MetaCyc_GJ2R_395_MONOMER.
- L-glutamine zwitterion + beta-D-fructofuranose 6-phosphate(2-) <-> 2-ammonio-2-deoxy-D-glucopyranose 6-phosphate(1-) + L-glutamate in the intracellular. L-glutamine:D-fructose-6-phosphate isomerase (deaminating) (EC 2.6.1.16), encoded by glmS [MmarC5_1727] or MetaCyc_GJ2R_1768_MONOMER.
- H2O + L-glutamine zwitterion <-> NH4(+) + L-glutamate in the intracellular. L-Glutamine amidohydrolase (EC 1.4.1.13, 1.4.7.1, 3.5.1.2, 3.5.1.38, 4.3.3.6, 6.3.5.4, 6.3.5.5), encoded by glnA [MmarC5_0384] or MetaCyc_GJ2R_593_MONOMER or MetaCyc_GJ2R_1602_MONOMER or MetaCyc_GJ2R_508_MONOMER or MetaCyc_GJ2R_738_MONOMER or MetaCyc_GJ2R_1625_MONOMER or MetaCyc_GJ2R_1626_MONOMER or MetaCyc_GJ2R_1627_MONOMER or MetaCyc_GJ2R_1867_MONOMER.
- H(+) + 2-oxoglutarate + L-glutamine zwitterion + NADPH <-> NADP(+) + 2 L-glutamate in the intracellular. L-Glutamate:NADP+ oxidoreductase (transaminating) (EC 1.4.1.13), encoded by MMARC5_RS02615 [MmarC5_0517] or asnB [MmarC5_0497] or asnB [MmarC5_0725] or MetaCyc_GJ2R_1625_MONOMER or MetaCyc_GJ2R_1626_MONOMER or MetaCyc_GJ2R_1627_MONOMER.
- H2O + NAD(+) + L-glutamate <-> H(+) + NADH(2-) + NH4(+) + 2-oxoglutarate in the intracellular. L-glutamate:NAD+ oxidoreductase (deaminating) (EC 1.4.1.2, 1.4.1.3, 1.4.1.4), encoded by MMARC5_RS02615 [MmarC5_0517].
- H2O + NADP(+) + L-glutamate <-> H(+) + NH4(+) + 2-oxoglutarate + NADPH in the intracellular. L-Glutamate:NADP+ oxidoreductase (deaminating) (EC 1.4.1.13, 1.4.1.2, 1.4.1.3, 1.4.1.4), encoded by MMARC5_RS02615 [MmarC5_0517] or MetaCyc_GJ2R_1625_MONOMER or MetaCyc_GJ2R_1626_MONOMER or MetaCyc_GJ2R_1627_MONOMER.
- pyruvate + L-glutamate <-> 2-oxoglutarate + L-alanine zwitterion in the intracellular. L-Alanine:2-oxoglutarate aminotransferase (EC 2.6.1.2), encoded by ald [MmarC5_0062] or MMARC5_RS02615 [MmarC5_0517].
- H2O + L-alanine zwitterion + NAD(+) <-> H(+) + NADH(2-) + NH4(+) + pyruvate in the intracellular. L-Alanine:NAD+ oxidoreductase (deaminating) (EC 1.4.1.1), encoded by ald [MmarC5_0062] or MetaCyc_GJ2R_65_MONOMER.
- NH4(+) + L-aspartate(1-) <-> L-asparagine zwitterion + H2O in the intracellular. L-Asparagine amidohydrolase (EC 3.5.1.1, 3.5.1.38, 3.5.5.4), encoded by asnB [MmarC5_0497] or asnB [MmarC5_0725].
- 3 H(+) + carbamoyl phosphate(2-) + 2 ADP + phosphate <-> CO(2) + NH4(+) + H2O + 2 ATP in the intracellular. Carbon-dioxide:ammonia ligase (ADP-forming,carbamate-phosphorylating) (EC 6.3.4.16), encoded by MetaCyc_GJ2R_593_MONOMER.
- pyruvate + glycine <-> L-alanine zwitterion + glyoxylate in the intracellular. L-Alanine:glyoxylate aminotransferase (EC 2.6.1.44), encoded by ald [MmarC5_0062].
- pyruvate + L-aspartate(1-) <-> L-alanine zwitterion + oxaloacetate in the intracellular. L-alanine:oxaloacetate aminotransferase (EC 2.6.1.12), encoded by ald [MmarC5_0062].
- H(+) + diphosphate(3-) + AMP + (N(omega)-L-arginino)succinate(1-) <-> L-citrulline zwitterion + ATP + L-aspartate(1-) in the intracellular. L-Citrulline:L-aspartate ligase (AMP-forming) (EC 6.3.4.5), encoded by MMARC5_RS08175 [MmarC5_1604] or MetaCyc_GJ2R_1633_MONOMER.
- L-argininium(1+) + fumarate(2-) <-> (N(omega)-L-arginino)succinate(1-) in the intracellular. 2-(Nomega-L-arginino)succinate arginine-lyase (fumarate-forming) (EC 4.3.2.1), encoded by argH [MmarC5_1671] or MetaCyc_GJ2R_1706_MONOMER.

Genes: purF, MetaCyc_GJ2R_450_MONOMER, purB, MetaCyc_GJ2R_807_MONOMER, MMARC5_RS00750, MetaCyc_GJ2R_151_MONOMER, carB, carA, MetaCyc_GJ2R_593_MONOMER, MetaCyc_GJ2R_1867_MONOMER, pyrI, pyrB, MetaCyc_GJ2R_491_MONOMER, MetaCyc_GJ2R_1791_MONOMER, asnB, MetaCyc_GJ2R_508_MONOMER, MetaCyc_GJ2R_738_MONOMER, MMARC5_RS02615, MetaCyc_GJ2R_51_MONOMER, MMARC5_RS08175, MetaCyc_GJ2R_1633_MONOMER, argH, MetaCyc_GJ2R_1706_MONOMER, ald, MetaCyc_GJ2R_65_MONOMER, glnA, MetaCyc_GJ2R_395_MONOMER, glmS, MetaCyc_GJ2R_1768_MONOMER, MetaCyc_GJ2R_1602_MONOMER, MetaCyc_GJ2R_1625_MONOMER, MetaCyc_GJ2R_1626_MONOMER, MetaCyc_GJ2R_1627_MONOMER

Subsystem: Alanine, aspartate and glutamate metabolism